One subsystem of MEintmetabat283Balanced (celawson87/reverseEcology), a genome-scale metabolic model of an organism or community that the file does not name: 6 reactions and 4 genes.

1. UDP-N-acetylmuramate:L-alanine ligase (ADP-forming), EC 6.3.2.8
   L-Alanine + ATP + UDP-MurNAc -> H+ + Phosphate + ADP + UDP-N-acetylmuramoyl-L-alanine  (cytoplasm)
   Genes: kb|g.236091.CDS.132

2. UDP-N-acetylmuramoyl-L-alanine:D-glutamate ligase(ADP-forming), EC 6.3.2.9
   ATP + D-Glutamate + UDP-N-acetylmuramoyl-L-alanine -> H+ + Phosphate + ADP + UDP-N-acetylmuramoyl-L-alanyl-D-glutamate  (cytoplasm)
   Genes: kb|g.236091.CDS.420

3. UDPMurAc(oyl-L-Ala-D-gamma-Glu-L-Lys-D-Ala-D-Ala):undecaprenyl-, EC 2.7.8.13
   UDP-N-acetylmuramoyl-L-alanyl-D-glutamyl-6-carboxy-L-lysyl-D-alanyl- D-alanine + Undecaprenylphosphate <-> UMP + Undecaprenyl-diphospho-N-acetylmuramoyl-L-alanyl-D-glutamyl-meso-2-6-diaminopimeloyl-D-alanyl-D-alanine  (cytoplasm)
   Genes: kb|g.236091.CDS.421

4. UDPMurAc(oyl-L-Ala-D-gamma-Glu-L-Lys-D-Ala-D-Ala):undecaprenyl-, EC 2.7.8.13
   Undecaprenylphosphate + UDPMurAc(oyl-L-Ala-D-gamma-Glu-L-Lys-D-Ala-D-Ala) <-> UMP + MurAc(oyl-L-Ala-D-gamma-Glu-L-Lys-D-Ala-D-Ala)-diphospho- undecaprenol  (cytoplasm)
   Genes: kb|g.236091.CDS.421

5. UDP-N-acetylglucosamine-N-acetylmuramyl-(pentapeptide)pyrophosphoryl-undecaprenol N-acetylglucosamine transferase, EC 2.4.1.227
   UDP-N-acetylglucosamine + MurAc(oyl-L-Ala-D-gamma-Glu-L-Lys-D-Ala-D-Ala)-diphospho- undecaprenol <-> UDP + Undecaprenyl-diphospho-N-acetylmuramoyl-(N-acetylglucosamine)-L-alanyl-gamma-D-glutamyl-L-lysyl-D-alanyl-D-alanine  (cytoplasm)
   Genes: kb|g.236091.CDS.131

6. UDP-N-acetylglucosamine-N-acetylmuramyl-(pentapeptide)pyrophosphoryl-undecaprenol N-acetylglucosamine transferase, EC 2.4.1.227
   UDP-N-acetylglucosamine + Undecaprenyl-diphospho-N-acetylmuramoyl-L-alanyl-D-glutamyl-meso-2-6-diaminopimeloyl-D-alanyl-D-alanine <-> Undecaprenyl-diphospho-N-acetylmuramoyl--N-acetylglucosamine-L-ala-D-glu-meso-2-6-diaminopimeloyl-D-ala-D-ala + UDP  (cytoplasm)
   Genes: kb|g.236091.CDS.131

Subsystem: Peptidoglycan Biosynthesis|Peptidoglycan Biosynthesis 2